# Monobactam biosynthesis - Mannheimia haemolytica USDA-ARS-USMARC-185
KEGG pathway mht00261
Organism: Mannheimia haemolytica USDA-ARS-USMARC-185 (Prokaryotes > Bacteria > other Gammaproteobacteria > Mannheimia)
The steps and any description are KEGG's general ones. This genome's genes are matched to them by orthology.
Only part of this genome's gene assignments is listed here.
Class: Metabolism > Biosynthesis of other secondary metabolites

[Reactions]
  L-Aspartate => 4-Phospho-L-aspartate. ATP + L-Aspartate <=> ADP + 4-Phospho-L-aspartate (R00480, EC 2.7.2.4). Catalysed by aspartate kinase: D648_13650; bifunctional aspartokinase / homoserine dehydrogenase 1: D648_18380.
  Pyruvate + L-Aspartate 4-semialdehyde => (2S,4S)-4-Hydroxy-2,3,4,5-tetrahydrodipicolinate. L-Aspartate 4-semialdehyde + Pyruvate <=> (2S,4S)-4-Hydroxy-2,3,4,5-tetrahydrodipicolinate + H2O (R10147, EC 4.3.3.7). Catalysed by 4-hydroxy-tetrahydrodipicolinate synthase: D648_7710.
  (2S,4S)-4-Hydroxy-2,3,4,5-tetrahydrodipicolinate => 2,3,4,5-Tetrahydrodipicolinate. 2,3,4,5-Tetrahydrodipicolinate + NAD+ + H2O <=> (2S,4S)-4-Hydroxy-2,3,4,5-tetrahydrodipicolinate + NADH + H+ (R04198, EC 1.17.1.8). Catalysed by 4-hydroxy-tetrahydrodipicolinate reductase: D648_13070.
  (2S,4S)-4-Hydroxy-2,3,4,5-tetrahydrodipicolinate => 2,3,4,5-Tetrahydrodipicolinate. 2,3,4,5-Tetrahydrodipicolinate + NADP+ + H2O <=> (2S,4S)-4-Hydroxy-2,3,4,5-tetrahydrodipicolinate + NADPH + H+ (R04199, EC 1.17.1.8). Catalysed by 4-hydroxy-tetrahydrodipicolinate reductase: D648_13070.

[Other genes on the map]
  asd (D648_10350): aspartate-semialdehyde dehydrogenase [K00133; EC 1.2.1.11]
